Pentose phosphate pathway in an organism or community that the file does not name
Subsystem of AA1 (Toepfer-Lab/C7-maize-syncom), a genome-scale metabolic model of an organism or community that the file does not name. It holds 14 reactions and 11 genes.
The model file names no subsystems; reactions are grouped by the subsystem or pathway that their identifiers have in BiGG, VMH, KEGG or MetaCyc, so a group may be only a fragment of its pathway.

- D-Glucose 6-phosphate + NADP+ <=> 6-phospho-D-glucono-1,5-lactone + H+ + NADPH in the cytosol. Glucose 6-phosphate dehydrogenase (EC 1.1.1.363, 1.1.1.49), encoded by WP_079221498.1.
- 6-phospho-D-glucono-1,5-lactone + H2O => 6-Phospho-D-gluconate + H+ in the cytosol. 6-phosphogluconolactonase (EC 3.1.1.31), encoded by WP_079221496.1.
- 6-Phospho-D-gluconate => 2-Dehydro-3-deoxy-D-gluconate 6-phosphate + H2O in the cytosol. 6-phosphogluconate dehydratase (EC 4.2.1.12), encoded by WP_079221495.1.
- 2-Dehydro-3-deoxy-D-gluconate 6-phosphate => Glyceraldehyde 3-phosphate + Pyruvate in the cytosol. 2-dehydro-3-deoxy-phosphogluconate aldolase (EC 4.1.2.14, 4.1.2.55), encoded by WP_079224507.1.
- Glyceraldehyde 3-phosphate + Sedoheptulose 7-phosphate <=> D-Erythrose 4-phosphate + D-Fructose 6-phosphate in the cytosol. Transaldolase (EC 2.2.1.2), encoded by WP_079220703.1.
- Sedoheptulose 1,7-bisphosphate <=> Dihydroxyacetone phosphate + D-Erythrose 4-phosphate in the cytosol. Sedoheptulose 1,7-bisphosphate D-glyceraldehyde-3-phosphate-lyase (EC 4.1.2.13), no gene assigned.
- D-Erythrose 4-phosphate + D-Xylulose 5-phosphate <=> D-Fructose 6-phosphate + Glyceraldehyde 3-phosphate in the cytosol. Transketolase (EC 2.2.1.1), encoded by WP_079223020.1.
- Alpha-D-Ribose 5-phosphate + D-Xylulose 5-phosphate <=> Glyceraldehyde 3-phosphate + Sedoheptulose 7-phosphate in the cytosol. Transketolase (EC 2.2.1.1), encoded by WP_079223020.1.
- ATP + Sedoheptulose 7-phosphate => ADP + H+ + Sedoheptulose 1,7-bisphosphate in the cytosol. Phosphofructokinase (s7p) (EC 2.7.1.11), encoded by WP_079223116.1.
- 6-Phospho-D-gluconate + NADP+ => CO2 + NADPH + D-Ribulose 5-phosphate in the cytosol. Phosphogluconate dehydrogenase (EC 1.1.1.351, 1.1.1.44), encoded by WP_079223380.1.
- D-Ribulose 5-phosphate <=> D-Xylulose 5-phosphate in the cytosol. Ribulose 5-phosphate 3-epimerase (EC 5.1.3.1), encoded by WP_079223905.1.
- Alpha-D-Ribose 5-phosphate <=> D-Ribulose 5-phosphate in the cytosol. Ribose-5-phosphate isomerase (EC 5.3.1.6), encoded by WP_079223087.1.
- D-Glucose 6-phosphate <=> Beta D glucose 6 phosphate in the cytosol. Glucose 6 phosphate isomerase (EC 5.1.3.15, 5.3.1.9), encoded by WP_079221489.1.
- Beta D glucose 6 phosphate + NADP+ => 6-phospho-D-glucono-1,5-lactone + H+ + NADPH in the cytosol. Beta-D-Glucose-6-phosphate NADP+ 1-oxoreductase (EC 1.1.1.363, 1.1.1.49), encoded by WP_079221498.1.

Genes: WP_079224507.1, WP_079221495.1, WP_079221498.1, WP_079221489.1, WP_079223380.1, WP_079223116.1, WP_079221496.1, WP_079223905.1, WP_079223087.1, WP_079220703.1, WP_079223020.1